Valine, leucine and isoleucine biosynthesis in an organism or community that the file does not name
Subsystem of irreversible_cochliobolus_maize_leaf_community (niazchebuet/mazie_CH), a genome-scale metabolic model of an organism or community that the file does not name. It holds 36 reactions and 29 genes.
The model file names no subsystems; reactions are grouped by the subsystem or pathway that their identifiers have in BiGG, VMH, KEGG or MetaCyc, so a group may be only a fragment of its pathway.

1. Acetolactate synthase (r328), EC 2.2.1.6
   2 Pyruvate (mitochondrial) -> 2-Acetolactate (mitochondrial) + CO2  (mitochondrion)

2. Acetolactate synthase (r332), EC 2.2.1.6
   2-Oxobutanoate (mitochondrial) + Pyruvate (mitochondrial) -> (S)-2-Aceto-2-hydroxybutanoate (mitochondrial) + CO2  (mitochondrion)
   Genes: 212631 or 217329

3. L-Valine pyruvate aminotransferase (R01215[c])
   Pyruvate + L-Valine -> L-Alanine + 2-Keto-Isovalerate  (cytosol)
   Genes: NP_001143647

4. 2-Isopropylmalate hydro-lyase (R03968[c])
   3-Carboxy-3-Hydroxy-Isocaproate -> 2-Isopropylmaleate + H2O  (cytosol)
   Genes: GRMZM2G057231 or GRMZM2G009808 or GRMZM2G370852 or GRMZM2G009808 or GRMZM5G840002 or GRMZM2G009808 or GRMZM2G020801 or GRMZM2G009808 or GRMZM2G133988 or GRMZM2G009808 or GRMZM2G382171 or GRMZM2G009808 or GRMZM2G010044 or GRMZM2G009808 or GRMZM2G176397 or GRMZM2G370852 or GRMZM5G840002 or GRMZM2G370852 or GRMZM2G020801 or GRMZM2G370852 or GRMZM2G133988 or GRMZM2G370852 or GRMZM2G382171 or GRMZM2G370852 or GRMZM2G010044 or GRMZM2G370852 or GRMZM2G176397 or GRMZM5G840002 or GRMZM2G020801 or GRMZM5G840002 or GRMZM2G133988 or GRMZM5G840002 or GRMZM2G382171 or GRMZM5G840002 or GRMZM2G010044 or GRMZM5G840002 or GRMZM2G176397 or GRMZM2G020801 or GRMZM2G133988 or GRMZM2G020801 or GRMZM2G382171 or GRMZM2G020801 or GRMZM2G010044 or GRMZM2G020801 or GRMZM2G176397 or GRMZM2G133988 or GRMZM2G382171 or GRMZM2G133988 or GRMZM2G010044 or GRMZM2G133988 or GRMZM2G176397 or GRMZM2G382171 or GRMZM2G010044 or GRMZM2G382171 or GRMZM2G176397 or GRMZM2G010044 or GRMZM2G176397

5. 3-Isopropylmalate hydro-lyase (R04001[c])
   H2O + 2-Isopropylmaleate -> (2R,3S)-3-Isopropylmalate  (cytosol)
   Genes: GRMZM2G010044

6. 2-Isopropylmalate hydro-lyase (R03968[d])
   3-Carboxy-3-Hydroxy-Isocaproate -> 2-Isopropylmaleate + H2O  (d)
   Genes: GRMZM2G057231 or GRMZM2G009808 or GRMZM2G370852 or GRMZM2G009808 or GRMZM5G840002 or GRMZM2G009808 or GRMZM2G020801 or GRMZM2G009808 or GRMZM2G133988 or GRMZM2G009808 or GRMZM2G382171 or GRMZM2G009808 or GRMZM2G010044 or GRMZM2G009808 or GRMZM2G176397 or GRMZM2G370852 or GRMZM5G840002 or GRMZM2G370852 or GRMZM2G020801 or GRMZM2G370852 or GRMZM2G133988 or GRMZM2G370852 or GRMZM2G382171 or GRMZM2G370852 or GRMZM2G010044 or GRMZM2G370852 or GRMZM2G176397 or GRMZM5G840002 or GRMZM2G020801 or GRMZM5G840002 or GRMZM2G133988 or GRMZM5G840002 or GRMZM2G382171 or GRMZM5G840002 or GRMZM2G010044 or GRMZM5G840002 or GRMZM2G176397 or GRMZM2G020801 or GRMZM2G133988 or GRMZM2G020801 or GRMZM2G382171 or GRMZM2G020801 or GRMZM2G010044 or GRMZM2G020801 or GRMZM2G176397 or GRMZM2G133988 or GRMZM2G382171 or GRMZM2G133988 or GRMZM2G010044 or GRMZM2G133988 or GRMZM2G176397 or GRMZM2G382171 or GRMZM2G010044 or GRMZM2G382171 or GRMZM2G176397 or GRMZM2G010044 or GRMZM2G176397

7. 3-Isopropylmalate hydro-lyase (R04001[d])
   H2O + 2-Isopropylmaleate -> (2R,3S)-3-Isopropylmalate  (d)
   Genes: GRMZM2G010044

8. (2R,3S)-3-isopropylmalate NAD+ oxidoreductase (R04426[m])
   (2R,3S)-3-Isopropylmalate + NAD -> (2S)-2-Isopropyl-3-Oxosuccinate + H+ + NADH  (mitochondrion)
   Genes: GRMZM2G145805 or GRMZM2G025366 or GRMZM2G104613 or GRMZM2G025366 or GRMZM2G404855 or GRMZM2G025366 or GRMZM2G120857 or GRMZM2G025366 or GRMZM2G116872 or GRMZM2G025366 or GRMZM2G006672 or GRMZM2G025366 or GRMZM2G018566 or GRMZM2G025366 or GRMZM5G803490 or GRMZM2G025366 or GRMZM2G173251 or GRMZM2G104613 or GRMZM2G404855 or GRMZM2G104613 or GRMZM2G120857 or GRMZM2G104613 or GRMZM2G116872 or GRMZM2G104613 or GRMZM2G006672 or GRMZM2G104613 or GRMZM2G018566 or GRMZM2G104613 or GRMZM5G803490 or GRMZM2G104613 or GRMZM2G173251 or GRMZM2G404855 or GRMZM2G120857 or GRMZM2G404855 or GRMZM2G116872 or GRMZM2G404855 or GRMZM2G006672 or GRMZM2G404855 or GRMZM2G018566 or GRMZM2G404855 or GRMZM5G803490 or GRMZM2G404855 or GRMZM2G173251 or GRMZM2G120857 or GRMZM2G116872 or GRMZM2G120857 or GRMZM2G006672 or GRMZM2G120857 or GRMZM2G018566 or GRMZM2G120857 or GRMZM5G803490 or GRMZM2G120857 or GRMZM2G173251 or GRMZM2G116872 or GRMZM2G006672 or GRMZM2G116872 or GRMZM2G018566 or GRMZM2G116872 or GRMZM5G803490 or GRMZM2G116872 or GRMZM2G173251 or GRMZM2G006672 or GRMZM2G018566 or GRMZM2G006672 or GRMZM5G803490 or GRMZM2G006672 or GRMZM2G173251 or GRMZM2G018566 or GRMZM5G803490 or GRMZM2G018566 or GRMZM2G173251 or GRMZM5G803490 or GRMZM2G173251

9. (2R,3S)-3-isopropylmalate NAD+ oxidoreductase (R04426[n])
   (2R,3S)-3-Isopropylmalate + NAD -> (2S)-2-Isopropyl-3-Oxosuccinate + H+ + NADH  (nucleus)
   Genes: GRMZM2G145805 or GRMZM2G025366 or GRMZM2G104613 or GRMZM2G025366 or GRMZM2G404855 or GRMZM2G025366 or GRMZM2G120857 or GRMZM2G025366 or GRMZM2G116872 or GRMZM2G025366 or GRMZM2G006672 or GRMZM2G025366 or GRMZM2G018566 or GRMZM2G025366 or GRMZM5G803490 or GRMZM2G025366 or GRMZM2G173251 or GRMZM2G104613 or GRMZM2G404855 or GRMZM2G104613 or GRMZM2G120857 or GRMZM2G104613 or GRMZM2G116872 or GRMZM2G104613 or GRMZM2G006672 or GRMZM2G104613 or GRMZM2G018566 or GRMZM2G104613 or GRMZM5G803490 or GRMZM2G104613 or GRMZM2G173251 or GRMZM2G404855 or GRMZM2G120857 or GRMZM2G404855 or GRMZM2G116872 or GRMZM2G404855 or GRMZM2G006672 or GRMZM2G404855 or GRMZM2G018566 or GRMZM2G404855 or GRMZM5G803490 or GRMZM2G404855 or GRMZM2G173251 or GRMZM2G120857 or GRMZM2G116872 or GRMZM2G120857 or GRMZM2G006672 or GRMZM2G120857 or GRMZM2G018566 or GRMZM2G120857 or GRMZM5G803490 or GRMZM2G120857 or GRMZM2G173251 or GRMZM2G116872 or GRMZM2G006672 or GRMZM2G116872 or GRMZM2G018566 or GRMZM2G116872 or GRMZM5G803490 or GRMZM2G116872 or GRMZM2G173251 or GRMZM2G006672 or GRMZM2G018566 or GRMZM2G006672 or GRMZM5G803490 or GRMZM2G006672 or GRMZM2G173251 or GRMZM2G018566 or GRMZM5G803490 or GRMZM2G018566 or GRMZM2G173251 or GRMZM5G803490 or GRMZM2G173251

10. (R)-2,3-Dihydroxy-3-methylbutanoate hydro-lyase (R04441[p])
   (R)-2,3-Dihydroxy-3-Methylbutanoate -> H2O + 2-Keto-Isovalerate  (compartment p)
   Genes: GRMZM2G014069

11. acetyl-CoA 3-methyl-2-oxobutanoate C-acetyltransferase (thioester-hydrolysing, carboxymethyl-forming)|3-Carboxy-3-hydroxy-4-methylpentanoate 3-methyl-2-oxobutanoate-lyase (CoA-acetylating) (R01213[p])
   H2O + Acetyl-CoA + 2-Keto-Isovalerate -> 3-Carboxy-3-Hydroxy-Isocaproate + CoA  (compartment p)
   Genes: GRMZM2G130062 or GRMZM2G055507 or GRMZM2G130062 or GRMZM2G537291 or GRMZM2G055507 or GRMZM2G537291 or GRMZM2G130062

12. 2-Isopropylmalate hydro-lyase (R03968[p])
   3-Carboxy-3-Hydroxy-Isocaproate -> 2-Isopropylmaleate + H2O  (compartment p)
   Genes: GRMZM2G057231 or GRMZM2G009808 or GRMZM2G370852 or GRMZM2G009808 or GRMZM5G840002 or GRMZM2G009808 or GRMZM2G020801 or GRMZM2G009808 or GRMZM2G133988 or GRMZM2G009808 or GRMZM2G382171 or GRMZM2G009808 or GRMZM2G010044 or GRMZM2G009808 or GRMZM2G176397 or GRMZM2G370852 or GRMZM5G840002 or GRMZM2G370852 or GRMZM2G020801 or GRMZM2G370852 or GRMZM2G133988 or GRMZM2G370852 or GRMZM2G382171 or GRMZM2G370852 or GRMZM2G010044 or GRMZM2G370852 or GRMZM2G176397 or GRMZM5G840002 or GRMZM2G020801 or GRMZM5G840002 or GRMZM2G133988 or GRMZM5G840002 or GRMZM2G382171 or GRMZM5G840002 or GRMZM2G010044 or GRMZM5G840002 or GRMZM2G176397 or GRMZM2G020801 or GRMZM2G133988 or GRMZM2G020801 or GRMZM2G382171 or GRMZM2G020801 or GRMZM2G010044 or GRMZM2G020801 or GRMZM2G176397 or GRMZM2G133988 or GRMZM2G382171 or GRMZM2G133988 or GRMZM2G010044 or GRMZM2G133988 or GRMZM2G176397 or GRMZM2G382171 or GRMZM2G010044 or GRMZM2G382171 or GRMZM2G176397 or GRMZM2G010044 or GRMZM2G176397

13. 3-Isopropylmalate hydro-lyase (R04001[p])
   H2O + 2-Isopropylmaleate -> (2R,3S)-3-Isopropylmalate  (compartment p)
   Genes: GRMZM2G010044

14. (2R,3S)-3-isopropylmalate NAD+ oxidoreductase (R04426[p])
   NAD + (2R,3S)-3-Isopropylmalate -> H+ + NADH + (2S)-2-Isopropyl-3-Oxosuccinate  (compartment p)
   Genes: GRMZM2G145805 or GRMZM2G025366 or GRMZM2G104613 or GRMZM2G025366 or GRMZM2G404855 or GRMZM2G025366 or GRMZM2G120857 or GRMZM2G025366 or GRMZM2G116872 or GRMZM2G025366 or GRMZM2G006672 or GRMZM2G025366 or GRMZM2G018566 or GRMZM2G025366 or GRMZM5G803490 or GRMZM2G025366 or GRMZM2G173251 or GRMZM2G104613 or GRMZM2G404855 or GRMZM2G104613 or GRMZM2G120857 or GRMZM2G104613 or GRMZM2G116872 or GRMZM2G104613 or GRMZM2G006672 or GRMZM2G104613 or GRMZM2G018566 or GRMZM2G104613 or GRMZM5G803490 or GRMZM2G104613 or GRMZM2G173251 or GRMZM2G404855 or GRMZM2G120857 or GRMZM2G404855 or GRMZM2G116872 or GRMZM2G404855 or GRMZM2G006672 or GRMZM2G404855 or GRMZM2G018566 or GRMZM2G404855 or GRMZM5G803490 or GRMZM2G404855 or GRMZM2G173251 or GRMZM2G120857 or GRMZM2G116872 or GRMZM2G120857 or GRMZM2G006672 or GRMZM2G120857 or GRMZM2G018566 or GRMZM2G120857 or GRMZM5G803490 or GRMZM2G120857 or GRMZM2G173251 or GRMZM2G116872 or GRMZM2G006672 or GRMZM2G116872 or GRMZM2G018566 or GRMZM2G116872 or GRMZM5G803490 or GRMZM2G116872 or GRMZM2G173251 or GRMZM2G006672 or GRMZM2G018566 or GRMZM2G006672 or GRMZM5G803490 or GRMZM2G006672 or GRMZM2G173251 or GRMZM2G018566 or GRMZM5G803490 or GRMZM2G018566 or GRMZM2G173251 or GRMZM5G803490 or GRMZM2G173251

15. 2-Oxo-4-methyl-3-carboxypentanoate decarboxylation (R01652[p])
   (2S)-2-Isopropyl-3-Oxosuccinate -> CO2 + 2K-4Ch3-Pentanoate  (compartment p)

16. (R)-2,3-Dihydroxy-3-methylpentanoate hydro-lyase (R05070[p])
   (R)-2,3-Dihydroxy-3-Methylpentanoate -> H2O + (S)-3-Methyl-2-Oxopentanoic Acid  (compartment p)
   Genes: GRMZM2G014069

17. rxn05109 (R07399[p])
   H2O + Acetyl-CoA + Pyruvate -> (R)-2-Methylmalate + CoA  (compartment p)

18. (R)-2-Methylmalate hydro-lyase (2-methylmaleate-forming) (fwd) (R03896[p]_FWD)
   (R)-2-Methylmalate -> 2-Methylmaleate + H2O  (compartment p)
   Genes: GRMZM2G010044 or GRMZM2G113852 or GRMZM2G010044 or GRMZM2G057231 or GRMZM2G113852 or GRMZM2G057231

19. (R)-2-Methylmalate hydro-lyase (2-methylmaleate-forming) (rev) (R03896[p]_REV)
   2-Methylmaleate + H2O -> (R)-2-Methylmalate  (compartment p)
   Genes: GRMZM2G010044 or GRMZM2G113852 or GRMZM2G010044 or GRMZM2G057231 or GRMZM2G113852 or GRMZM2G057231

20. pyruvate 2-oxobutanoate acetaldehydetransferase (decarboxylating) (R08648_mod[p])
   Pyruvate + 2-Oxobutanoate -> CO2 + 2-Aceto-2-Hydroxy-Butyrate  (compartment p)
   Genes: GRMZM2G407044

21. acetyl-CoA 3-methyl-2-oxobutanoate C-acetyltransferase (thioester-hydrolysing, carboxymethyl-forming)|3-Carboxy-3-hydroxy-4-methylpentanoate 3-methyl-2-oxobutanoate-lyase (CoA-acetylating) (R01213[q])
   H2O + Acetyl-CoA + 2-Keto-Isovalerate -> 3-Carboxy-3-Hydroxy-Isocaproate + CoA  (q)
   Genes: GRMZM2G130062 or GRMZM2G055507 or GRMZM2G130062 or GRMZM2G537291 or GRMZM2G055507 or GRMZM2G537291 or GRMZM2G130062

22. 2-Isopropylmalate hydro-lyase (R03968[q])
   3-Carboxy-3-Hydroxy-Isocaproate -> 2-Isopropylmaleate + H2O  (q)
   Genes: GRMZM2G057231 or GRMZM2G009808 or GRMZM2G370852 or GRMZM2G009808 or GRMZM5G840002 or GRMZM2G009808 or GRMZM2G020801 or GRMZM2G009808 or GRMZM2G133988 or GRMZM2G009808 or GRMZM2G382171 or GRMZM2G009808 or GRMZM2G010044 or GRMZM2G009808 or GRMZM2G176397 or GRMZM2G370852 or GRMZM5G840002 or GRMZM2G370852 or GRMZM2G020801 or GRMZM2G370852 or GRMZM2G133988 or GRMZM2G370852 or GRMZM2G382171 or GRMZM2G370852 or GRMZM2G010044 or GRMZM2G370852 or GRMZM2G176397 or GRMZM5G840002 or GRMZM2G020801 or GRMZM5G840002 or GRMZM2G133988 or GRMZM5G840002 or GRMZM2G382171 or GRMZM5G840002 or GRMZM2G010044 or GRMZM5G840002 or GRMZM2G176397 or GRMZM2G020801 or GRMZM2G133988 or GRMZM2G020801 or GRMZM2G382171 or GRMZM2G020801 or GRMZM2G010044 or GRMZM2G020801 or GRMZM2G176397 or GRMZM2G133988 or GRMZM2G382171 or GRMZM2G133988 or GRMZM2G010044 or GRMZM2G133988 or GRMZM2G176397 or GRMZM2G382171 or GRMZM2G010044 or GRMZM2G382171 or GRMZM2G176397 or GRMZM2G010044 or GRMZM2G176397

23. 3-Isopropylmalate hydro-lyase (R04001[q])
   H2O + 2-Isopropylmaleate -> (2R,3S)-3-Isopropylmalate  (q)
   Genes: GRMZM2G010044

24. (2R,3S)-3-isopropylmalate NAD+ oxidoreductase (R04426[q])
   NAD + (2R,3S)-3-Isopropylmalate -> NADH + H+ + (2S)-2-Isopropyl-3-Oxosuccinate  (q)
   Genes: GRMZM2G145805 or GRMZM2G025366 or GRMZM2G104613 or GRMZM2G025366 or GRMZM2G404855 or GRMZM2G025366 or GRMZM2G120857 or GRMZM2G025366 or GRMZM2G116872 or GRMZM2G025366 or GRMZM2G006672 or GRMZM2G025366 or GRMZM2G018566 or GRMZM2G025366 or GRMZM5G803490 or GRMZM2G025366 or GRMZM2G173251 or GRMZM2G104613 or GRMZM2G404855 or GRMZM2G104613 or GRMZM2G120857 or GRMZM2G104613 or GRMZM2G116872 or GRMZM2G104613 or GRMZM2G006672 or GRMZM2G104613 or GRMZM2G018566 or GRMZM2G104613 or GRMZM5G803490 or GRMZM2G104613 or GRMZM2G173251 or GRMZM2G404855 or GRMZM2G120857 or GRMZM2G404855 or GRMZM2G116872 or GRMZM2G404855 or GRMZM2G006672 or GRMZM2G404855 or GRMZM2G018566 or GRMZM2G404855 or GRMZM5G803490 or GRMZM2G404855 or GRMZM2G173251 or GRMZM2G120857 or GRMZM2G116872 or GRMZM2G120857 or GRMZM2G006672 or GRMZM2G120857 or GRMZM2G018566 or GRMZM2G120857 or GRMZM5G803490 or GRMZM2G120857 or GRMZM2G173251 or GRMZM2G116872 or GRMZM2G006672 or GRMZM2G116872 or GRMZM2G018566 or GRMZM2G116872 or GRMZM5G803490 or GRMZM2G116872 or GRMZM2G173251 or GRMZM2G006672 or GRMZM2G018566 or GRMZM2G006672 or GRMZM5G803490 or GRMZM2G006672 or GRMZM2G173251 or GRMZM2G018566 or GRMZM5G803490 or GRMZM2G018566 or GRMZM2G173251 or GRMZM5G803490 or GRMZM2G173251

25. 2-Oxo-4-methyl-3-carboxypentanoate decarboxylation (R01652[q])
   (2S)-2-Isopropyl-3-Oxosuccinate -> CO2 + 2K-4Ch3-Pentanoate  (q)

26. (R)-2,3-Dihydroxy-3-methylbutanoate hydro-lyase (R04441[q])
   (R)-2,3-Dihydroxy-3-Methylbutanoate -> H2O + 2-Keto-Isovalerate  (q)
   Genes: GRMZM2G014069

27. (R)-2,3-Dihydroxy-3-methylpentanoate hydro-lyase (R05070[q])
   (R)-2,3-Dihydroxy-3-Methylpentanoate -> H2O + (S)-3-Methyl-2-Oxopentanoic Acid  (q)
   Genes: GRMZM2G014069

28. pyruvate 2-oxobutanoate acetaldehydetransferase (decarboxylating) (R08648_mod[q])
   Pyruvate + 2-Oxobutanoate -> CO2 + 2-Aceto-2-Hydroxy-Butyrate  (q)
   Genes: GRMZM2G407044

29. (2R,3S)-3-methylmalate NAD+ oxidoreductase (fwd) (R00994[q]_FWD)
   NADH + CO2 + H+ + 2-Oxobutanoate -> D-Erythro-3-Methylmalate + NAD  (q)
   Genes: GRMZM2G145805

30. (2R,3S)-3-methylmalate NAD+ oxidoreductase (rev) (R00994[q]_REV)
   D-Erythro-3-Methylmalate + NAD -> NADH + CO2 + H+ + 2-Oxobutanoate  (q)
   Genes: GRMZM2G145805

31. (fwd) (R04440[q]_FWD)
   (R)-2,3-Dihydroxy-3-Methylbutanoate + NADP -> 3-Hydroxy-3-Methyl-2-Oxobutanoic Acid + H+ + NADPH  (q)
   Genes: GRMZM2G004382

32. (rev) (R04440[q]_REV)
   3-Hydroxy-3-Methyl-2-Oxobutanoic Acid + H+ + NADPH -> (R)-2,3-Dihydroxy-3-Methylbutanoate + NADP  (q)
   Genes: GRMZM2G004382

33. (S)-2-Acetolactate methylmutase (rev) (R05071[q]_REV)
   3-Hydroxy-3-Methyl-2-Oxobutanoic Acid -> (S)-2-Acetolactate  (q)
   Genes: GRMZM2G004382

34. (S)-2-Acetolactate methylmutase (fwd) (R05071[q]_FWD)
   (S)-2-Acetolactate -> 3-Hydroxy-3-Methyl-2-Oxobutanoic Acid  (q)
   Genes: GRMZM2G004382

35. (R)-2,3-Dihydroxy-3-methylpentanoate NADP+ oxidoreductase (isomerizing) (fwd) (R05068[q]_FWD)
   NADP + (R)-2,3-Dihydroxy-3-Methylpentanoate -> (R)-3-Hydroxy-3-Methyl-2-Oxopentanoate + H+ + NADPH  (q)
   Genes: GRMZM2G004382

36. (R)-2,3-Dihydroxy-3-methylpentanoate NADP+ oxidoreductase (isomerizing) (rev) (R05068[q]_REV)
   (R)-3-Hydroxy-3-Methyl-2-Oxopentanoate + H+ + NADPH -> NADP + (R)-2,3-Dihydroxy-3-Methylpentanoate  (q)
   Genes: GRMZM2G004382